16bestgem Ectocarpus sp6 SP: pyrimidine ribonucleosides salvage I
Organism: Ectocarpus
3 reactions and 14 genes.

- H+ + H2O + cytidine -> uridine + ammonium in the cytosol. Cytidine aminohydrolase, encoded by (Ecto_sp6_S_contig7_16163_1 and Ecto_sp6_S_contig1_371_1) or (Ecto_sp6_S_contig100_723_1) or (Ecto_sp6_S_contig7_16163_1) or (Ecto_sp6_S_contig50_13471_1).
- uridine + ATP -> UMP + H+ + ADP in the cytosol. uridine kinase, encoded by (Ecto_sp6_S_contig1_348_1) or (Ecto_sp6_S_contig129_2626_1) or (Ecto_sp6_S_contig21_6520_1) or (Ecto_sp6_S_contig26_7924_1) or (Ecto_sp6_S_contig16_4586_1) or (Ecto_sp6_S_contig9_18035_1) or (Ecto_sp6_S_contig8_17134_1) or (Ecto_sp6_S_contig3_9108_1) or (Ecto_sp6_S_contig9_18157_1) or (Ecto_sp6_S_contig110_1490_1 and Ecto_sp6_S_contig16_4586_1).
- cytidine + ATP -> CMP + ADP + H+ in the cytosol. uridine kinase, encoded by (Ecto_sp6_S_contig129_2626_1) or (Ecto_sp6_S_contig21_6520_1) or (Ecto_sp6_S_contig1_348_1) or (Ecto_sp6_S_contig9_18157_1) or (Ecto_sp6_S_contig8_17134_1) or (Ecto_sp6_S_contig16_4586_1) or (Ecto_sp6_S_contig9_18035_1) or (Ecto_sp6_S_contig26_7924_1) or (Ecto_sp6_S_contig3_9108_1) or (Ecto_sp6_S_contig110_1490_1 and Ecto_sp6_S_contig16_4586_1).